Fusarium_graminearum_carvefungi_after_stoichiometry_correction (JorgeAEP/JorgeEspejel_MasterThesis): Histidine metabolism
Organism: Fusarium graminearum
7 reactions and 6 genes.
The model file names no subsystems; reactions are grouped by the subsystem or pathway that their identifiers have in BiGG, VMH, KEGG or MetaCyc, so a group may be only a fragment of its pathway.

1. 1-(5-phospho-D-ribosyl)-ATP:diphosphate phospho-D-ribosyl-transferase (2.4.2.17)
   ATP(4-) + 5-O-phosphonato-alpha-D-ribofuranosyl diphosphate(5-) -> diphosphate(3-) + 1-(5-phospho-beta-D-ribosyl)-ATP(6-)  (cytosol)
   Genes: XP_011317156.1
   KEGG R01071

2. Phosphoribosyl-ATP pyrophosphohydrolase (3.6.1.31)
   H2O + 1-(5-phospho-beta-D-ribosyl)-ATP(6-) -> H+ + diphosphate(3-) + 1-(5-phosphonato-beta-D-ribosyl)-5'-AMP(4-)  (cytosol)
   Genes: XP_011316592.1
   KEGG R04035

3. 1-(5-phospho-D-ribosyl)-AMP 1.6-hydrolase (3.5.4.19)
   H2O + 1-(5-phosphonato-beta-D-ribosyl)-5'-AMP(4-) -> 1-(5-phospho-beta-D-ribosyl)-5-[(5-phospho-beta-D-ribosylamino)methylideneamino]imidazole-4-carboxamide(4-)  (cytosol)
   Genes: XP_011316592.1
   KEGG R04037

4. N-(5'-phospho-D-ribosylformimino)-5-amino-1- (5''-phospho-D-ribosyl)-4-imidazolecarboxamide ketol-isomerase (5.3.1.16)
   1-(5-phospho-beta-D-ribosyl)-5-[(5-phospho-beta-D-ribosylamino)methylideneamino]imidazole-4-carboxamide(4-) -> 5-[(5-phospho-1-deoxy-D-ribulos-1-ylimino)methylamino]-1-(5-phospho-beta-D-ribosyl)imidazole-4-carboxamide(4-)  (cytosol)
   Genes: FGSG_07313
   KEGG R04640

5. D-erythro-1-(Imidazol-4-yl)glycerol 3-phosphate hydro-lyase (4.2.1.19)
   D-erythro-1-(imidazol-4-yl)glycerol 3-phosphate(2-) -> H2O + 3-(imidazol-4-yl)-2-oxopropyl phosphate(2-)  (cytosol)
   Genes: XP_011324717.1
   KEGG R03457

6. 5-Amino-2-oxopentanoate:2-oxoglutarate aminotransferase (2.6.1.9)
   L-glutamate + 3-(imidazol-4-yl)-2-oxopropyl phosphate(2-) -> 2-oxoglutarate + L-histidinol phosphate(1-)  (cytosol)
   Genes: XP_011328060.1
   KEGG R03243

7. L-histidinol-phosphate phosphohydrolase (3.1.3.15)
   H2O + L-histidinol phosphate(1-) -> L-histidinol(1+) + phosphate  (cytosol)
   Genes: FGSG_05635
   KEGG R03013

Genes: XP_011317156.1, XP_011328060.1, FGSG_05635, XP_011316592.1, XP_011324717.1, FGSG_07313